Organism: Saccharomyces cerevisiae S288C
Source: YMDB

Reactions of these enzymes among the pathway's metabolites:
1. PA(12:0/12:0) + Hydrogen Ion + Cytidine triphosphate => Pyrophosphate + CDP-DG(12:0/12:0); enzyme: Phosphatidate cytidylyltransferase (CDS1), Phosphatidate cytidylyltransferase, mitochondrial (TAM41)
2. CDP-DG(12:0/12:0) + Glycerol 3-phosphate => PGP(12:0/12:0) + Hydrogen Ion + Cytidine monophosphate; enzyme: CDP-diacylglycerol--glycerol-3-phosphate 3-phosphatidyltransferase (PGS1)
3. PGP(12:0/12:0) + Water => Phosphate + PG(12:0/12:0); enzyme: Phosphatidylglycerophosphatase GEP4, mitochondrial (GEP4)
4. PG(12:0/12:0) + CDP-DG(14:0/26:0) => Cytidine monophosphate + hydron + CL(12:0/12:0/14:0/26:0); enzyme: Cardiolipin synthase (CRD1)
5. CL(12:0/12:0/14:0/26:0) => 1-MLCL(0:0/12:0/14:0/26:0); enzyme: Cld1p (N1P9W4)
6. 2-MLCL(12:0/14:0/26:0/0:0) => CL(12:0/12:0/14:0/26:0); enzyme: Taz1p (N1NWI7)

Proteins:
Probable 1-acyl-sn-glycerol-3-phosphate acyltransferase (SLC1, YDL052C, P33333); Glycerol-3-phosphate O-acyltransferase 1 (GPT1, YBL011W, P32784); Glycerol-3-phosphate O-acyltransferase 2 (GPT2, YKR067W, P36148); Lysophospholipid acyltransferase (ALE1, YOR175C, Q08548); CDP-diacylglycerol--glycerol-3-phosphate 3-phosphatidyltransferase (PGS1, YCL004W, P25578); Phosphatidate cytidylyltransferase (CDS1, YBR029C, P38221); Cardiolipin synthase (CRD1, YDL142C, Q07560); Lipase 5 (TGL5, YOR081C, Q12043); Lipase 4 (TGL4, YKR089C, P36165); Phosphatidylglycerophosphatase GEP4, mitochondrial (GEP4, YHR100C, P38812); Taz1p (N1NWI7); Cld1p (N1P9W4); Mitochondrial distribution and morphology protein 35 (MDM35, YKL053C-A, O60200); Mitochondrial distribution and morphology protein 10 (MDM10, YAL010C, P18409); Maintenance of mitochondrial morphology protein 1 (MMM1, YLL006W, P41800); Mitochondrial distribution and morphology protein 34 (MDM34, YGL219C, P53083); Phosphatidate cytidylyltransferase, mitochondrial (TAM41, YGR046W, P53230); Protein UPS1, mitochondrial (UPS1, YLR193C, Q05776); Lysophosphatidic acid:oleoyl-CoA acyltransferase 1 (LOA1, YPR139C, Q06508); Mitochondrial distribution and morphology protein 12 (MDM12, YOL009C, Q92328)

Metabolites:
Coenzyme A; Glycerol 3-phosphate; Pyrophosphate; LPA(16:0/0:0); Cytidine triphosphate; Palmityl-CoA; Dihydroxyacetone phosphate; Cytidine monophosphate; NADPH; NADP; hexadec-2-enoyl-CoA; palmitoyl-CoA; hydron; water; phosphate; PA(16:0/16:1(9Z)); CL(12:0/12:0/14:0/26:0); 1-MLCL(0:0/12:0/14:0/26:0); 2-MLCL(12:0/14:0/26:0/0:0); CDP-DG(12:0/12:0); CDP-DG(14:0/26:0); PA(12:0/12:0); PG(12:0/12:0); Glycerone phosphate; PGP(12:0/12:0)

Pathway: Cardiolipin Biosynthesis CL(12:0/12:0/14:0/26:0) (PW005893)